Path2Models BMID000000140270: Vitamin B6 metabolism
Organism: Erwinia pyrifoliae (strain Ep1/96)
17 reactions and 8 genes.
The model assigns no subsystems; reactions are grouped by the KEGG pathway of their KEGG reaction, so a group may be only a fragment of its pathway. Arrows are two-way because the pipeline did not curate directions.

reaction | equation | compartment | EC | gene rule | PMID
MNXR4532_i: Pyridoxamine-5'-phosphate:oxygen oxidoreductase (deaminating) | H2O + pyridoxamine 5'-phosphate(1-) + dioxygen <-> NH4(+) + pyridoxal 5'-phosphate + hydrogen peroxide | intracellular | 1.4.3.5 | EpC_18800 | -
MNXR14875_i: Pyridoxamine:oxygen oxidoreductase (deaminating) | H2O + dioxygen + pyridoxaminium(1+) <-> NH4(+) + hydrogen peroxide + pyridoxal | intracellular | 1.4.3.5 | EpC_18800 | -
MNXR4538_i: ATP:pyridoxal 5'-phosphotransferase | H(+) + pyridoxal 5'-phosphate + ADP <-> ATP + pyridoxal | intracellular | 2.7.1.35 | EpC_18780 | -
MNXR4540_i: Pyridoxine:oxygen oxidoreductase (deaminating) | dioxygen + pyridoxine <-> hydrogen peroxide + pyridoxal | intracellular | 1.1.3.12, 1.4.3.5 | EpC_18800 | -
MNXR6914_i: Pyridoxine:NADP+ 4-oxidoreductase | H(+) + pyridoxal + NADPH <-> pyridoxine + NADP(+) | intracellular | 1.1.1.65 | EpC_18800 | -
MNXR4539_i: ATP:pyridoxine 5'-phosphotransferase | H(+) + pyridoxine 5'-phosphate(2-) + ADP <-> ATP + pyridoxine | intracellular | 2.7.1.-, 2.7.1.35 | EpC_18780 | -
MNXR4141_i: pyridoxine-5'-phosphate phosphohydrolase | H2O + pyridoxine 5'-phosphate(2-) <-> pyridoxine + phosphate | intracellular | 3.1.3.74 | EpC_18780 | -
MNXR4543_i: pyridoxal-5'-phosphate phosphohydrolase | pyridoxal + phosphate <-> pyridoxal 5'-phosphate + H2O | intracellular | 3.1.3.74 | EpC_18780 | -
MNXR4138_i: Pyridoxine 5-phosphate:oxygen oxidoreductase | dioxygen + pyridoxine 5'-phosphate(2-) <-> pyridoxal 5'-phosphate + hydrogen peroxide | intracellular | 1.4.3.5 | EpC_18800 | -
MNXR4534_i: ATP:pyridoxal 5'-phosphotransferase | H(+) + pyridoxamine 5'-phosphate(1-) + ADP <-> ATP + pyridoxaminium(1+) | intracellular | 2.7.1.35 | EpC_18780 | -
MNXR3064_i: pyridoxamine-5'-phosphate phosphohydrolase | H2O + pyridoxamine 5'-phosphate(1-) <-> pyridoxaminium(1+) + phosphate | intracellular | 3.1.3.74 | EpC_18780 | -
MNXR8716_i: pyridoxine 5'-phosphate synthase | H(+) + 2 H2O + pyridoxine 5'-phosphate(2-) + phosphate <-> 3-ammonio-2-oxopropyl phosphate(1-) + 1-deoxy-D-xylulose 5-phosphate(2-) | intracellular | 2.6.99.2 | EpC_10080 | -
MNXR239_i: O-Phospho-4-hydroxy-L-threonine phospho-lyase (adding water) | H2O + 4-(phosphonooxy)-L-threonine <-> 4-hydroxy-L-threonine + phosphate | intracellular | 4.2.3.1 | EpC_06880 | -
MNXR56517_i: NAD-dependent threonine 4-phosphate dehydrogenase | 2 H(+) + NADH(2-) + (2S)-2-amino-3-oxo-4-(phosphonatooxy)butanoate <-> 4-(phosphonooxy)-L-threonine + NAD(+) | intracellular | 1.1.1.262 | EpC_07120 | -
MNXR4160_i: 4-phospho-D-erythronate:NAD+ 2-oxidoreductase | H(+) + NADH(2-) + (R)-3-hydroxy-2-oxo-4-(phosphonatoooxy)butanoate <-> 4-O-phosphonato-D-erythronate(3-) + NAD(+) | intracellular | 1.1.1.290 | EpC_12230 | -
MNXR1822_i: D-erythrose 4-phosphate:NAD+ oxidoreductase | H2O + D-erythrose 4-phosphate(2-) + NAD(+) <-> 2 H(+) + NADH(2-) + 4-O-phosphonato-D-erythronate(3-) | intracellular | 1.2.1.72 | EpC_29670 | -
MNXR32039_i: O-Phospho-4-hydroxy-L-threonine:2-oxoglutarate aminotransferase | 2-oxoglutarate + 4-(phosphonooxy)-L-threonine <-> (R)-3-hydroxy-2-oxo-4-(phosphonatoooxy)butanoate + L-glutamate | intracellular | 2.6.1.52 | EpC_22750 | -